YK0001 (franciscozorrilla/melanie_screen_GEMs): Aromatic Compounds Degradation, B Ketoadipate pathway
Organism: an organism or community that the file does not name
5 reactions and 1 gene.
The model file names no subsystems; reactions are grouped by the subsystem or pathway that their identifiers have in BiGG, VMH, KEGG or MetaCyc, so a group may be only a fragment of its pathway.

- O2 + 3,4-Dihydroxybenzoate => 2 H+ + Cis,cis-Butadiene-1,2,4-tricarboxylate in the cytosol. Protocatechuate 3 4 dioxygenase (EC 1.13.11.3), no gene assigned.
- H+ + Cis,cis-Butadiene-1,2,4-tricarboxylate => 4-Carboxymuconolactone in the cytosol. MUCCY kt (EC 5.5.1.2), no gene assigned.
- H+ + 4-Carboxymuconolactone => CO2 + 5-Oxo-4,5-dihydrofuran-2-acetate in the cytosol. 4CMLCL kt (EC 4.1.1.44), encoded by NZ_CP059048_1_1188.
- H2O + 5-Oxo-4,5-dihydrofuran-2-acetate => H+ + 3-Oxoadipate in the cytosol. 3-oxoadipate enol-lactone hydrolase (EC 3.1.1.24), no gene assigned.
- Succinyl-CoA + 3-Oxoadipate => 3-Oxoadipyl-CoA + Succinate in the cytosol. 3-oxoadipate CoA-transferase (EC 2.8.3.6), no gene assigned.